One subsystem of Path2Models BMID000000140425, a genome-scale metabolic model of Gramella forsetii (strain KT0803): 31 reactions and 58 genes.
The model assigns no subsystems; reactions are grouped by the KEGG pathway of their KEGG reaction, so a group may be only a fragment of its pathway. Arrows are two-way because the pipeline did not curate directions.

1. L-serine hydro-lyase (adding homocysteine; L-cystathionine-forming), EC 4.2.1.22
   H2O + L-cystathionine dizwitterion <=> homocysteine zwitterion + L-serine  (intracellular)
   Genes: GFO_2397 or MetaCyc_GI79_1794_MONOMER or MetaCyc_GI79_2397_MONOMER

2. Trimethylaminoacetate:L-homosysteine S-methyltransferase, EC 2.1.1.5
   homocysteine zwitterion + betaine <=> N,N-dimethylglycine zwitterion + L-methionine zwitterion  (intracellular)
   Genes: GFO_0332 or GFO_0333

3. 5,10-Methylenetetrahydrofolate:glycine hydroxymethyltransferase, EC 2.1.2.1
   (6R)-5,10-methylenetetrahydrofolate + H2O + glycine <=> L-serine + (6S)-5,6,7,8-tetrahydrofolate  (intracellular)
   Genes: GFO_2262 or GFO_1498 or MetaCyc_GI79_1799_MONOMER or MetaCyc_GI79_2262_MONOMER

4. L-serine ammonia-lyase, EC 4.2.1.13, 4.3.1.15, 4.3.1.17, 4.3.1.19
   NH4(+) + pyruvate <=> L-serine  (intracellular)
   Genes: GFO_2084 or GFO_0309 or GFO_2109 or MetaCyc_GI79_2084_MONOMER

5. CDP-diacylglycerol:L-serine 3-phosphatidyltransferase, EC 2.7.8.8
   H(+) + CMP + 3-sn-phosphatidyl-L-serine <=> a CDP-diacylglycerol + L-serine  (intracellular)
   Genes: GFO_0587 or MetaCyc_GI79_587_MONOMER

6. L-serine hydro-lyase [adding 1-C-(indol-3-yl)glycerol 3-phosphate; L-tryptophan and glyceraldehyde-3-phosphate-forming], EC 4.2.1.20
   H2O + D-glyceraldehyde 3-phosphate + L-tryptophan zwitterion <=> L-serine + (1S,2R)-1-C-(indol-3-yl)glycerol 3-phosphate(2-)  (intracellular)
   Genes: GFO_2673 or GFO_2674 or MetaCyc_GI79_2673_MONOMER or MetaCyc_GI79_2674_MONOMER

7. L-serine hydro-lyase (adding hydrogen sulfide, L-cysteine-forming), EC 4.2.1.22, 4.4.1.1
   H2O + L-cysteine zwitterion <=> H(+) + L-serine + hydrogen sulfide  (intracellular)
   Genes: GFO_2397

8. L-Serine:glyoxylate aminotransferase, EC 2.6.1.45
   L-serine + glyoxylate <=> glycine + 3-hydroxypyruvate  (intracellular)
   Genes: GFO_2262

9. L-Allothreonine acetaldehyde-lyase, EC 4.1.2.48, 4.1.2.49, 4.1.2.5
   glycine + acetaldehyde <=> L-allothreonine zwitterion  (intracellular)
   Genes: GFO_1799

10. L-threonine acetaldehyde-lyase (glycine-forming), EC 4.1.2.48, 4.1.2.5
   glycine + acetaldehyde <=> L-threonine zwitterion  (intracellular)
   Genes: GFO_1799 or MetaCyc_GI79_1799_MONOMER

11. L-threonine ammonia-lyase (2-oxobutanoate-forming), EC 4.3.1.19
   NH4(+) + 2-oxobutanoate <=> L-threonine zwitterion  (intracellular)
   Genes: GFO_0309 or GFO_2109 or MetaCyc_GI79_309_MONOMER or MetaCyc_GI79_2109_MONOMER

12. O-phospho-L-homoserine phosphate-lyase (adding water;L-threonine-forming), EC 4.2.3.1, 4.2.99.2
   O-phosphonato-L-homoserine(2-) + H2O <=> L-threonine zwitterion + phosphate  (intracellular)
   Genes: GFO_1968 or MetaCyc_GI79_1968_MONOMER

13. L-threonine:NAD+ oxidoreductase, EC 1.1.1.103
   2 H(+) + NADH(2-) + L-2-amino-3-oxobutanoate <=> L-threonine zwitterion + NAD(+)  (intracellular)
   Genes: MetaCyc_GI79_3094_MONOMER

14. 3-Phospho-D-glycerate:NAD+ 2-oxidoreductase, EC 1.1.1.95
   H(+) + NADH(2-) + 3-phospho-hydroxypyruvate <=> 3-phospho-D-glycerate + NAD(+)  (intracellular)
   Genes: GFO_0734 or GFO_1469 or GFO_3512 or MetaCyc_GI79_734_MONOMER or MetaCyc_GI79_1469_MONOMER or MetaCyc_GI79_3512_MONOMER

15. 2-Phospho-D-glycerate 2,3-phosphomutase, EC 5.4.2.1, 5.4.2.4
   3-phospho-D-glycerate <=> 2-phospho-D-glycerate  (intracellular)
   Genes: GFO_0414 or MetaCyc_GI79_414_MONOMER

16. L-Homoserine:NAD+ oxidoreductase, EC 1.1.1.3
   H(+) + NADH(2-) + L-aspartate 4-semialdehyde <=> L-homoserine zwitterion + NAD(+)  (intracellular)
   Genes: GFO_0318 or GFO_1970

17. ATP:L-homoserine O-phosphotransferase, EC 2.7.1.39
   H(+) + O-phosphonato-L-homoserine(2-) + ADP <=> ATP + L-homoserine zwitterion  (intracellular)
   Genes: GFO_1969 or MetaCyc_GI79_1969_MONOMER

18. L-homoserine:NADP+ oxidoreductase, EC 1.1.1.3
   H(+) + L-aspartate 4-semialdehyde + NADPH <=> L-homoserine zwitterion + NADP(+)  (intracellular)
   Genes: GFO_0318 or GFO_1970 or MetaCyc_GI79_318_MONOMER or MetaCyc_GI79_1970_MONOMER

19. L-Aspartate-4-semialdehyde:NADP+ oxidoreductase (phosphorylating), EC 1.2.1.11
   H(+) + 4-phosphonato-L-aspartic acid(2-) + NADPH <=> L-aspartate 4-semialdehyde + NADP(+) + phosphate  (intracellular)
   Genes: GFO_3351 or MetaCyc_GI79_3351_MONOMER

20. D-Glycerate:NADP+ 2-oxidoreductase, EC 1.1.1.79, 1.1.1.81, 1.1.1.92
   H(+) + 3-hydroxypyruvate + NADPH <=> D-glycerate + NADP(+)  (intracellular)
   Genes: GFO_0312

21. D-Glycerate:NAD+ 2-oxidoreductase, EC 1.1.1.26, 1.1.1.29, 1.1.1.79, 1.1.1.81
   H(+) + NADH(2-) + 3-hydroxypyruvate <=> D-glycerate + NAD(+)  (intracellular)
   Genes: GFO_0312

22. dihydrolipoylprotein:NAD+ oxidoreductase, EC 1.8.1.4
   H(+) + NADH(2-) + lipoylprotein <=> dihydrolipoylprotein + NAD(+)  (intracellular)
   Genes: GFO_1202 or GFO_1679 or GFO_1865 or GFO_2165

23. S-aminomethyldihydrolipoylprotein:(6S)-tetrahydrofolate aminomethyltransferase (ammonia-forming), EC 2.1.2.10
   NH4(+) + dihydrolipoylprotein + (6R)-5,10-methylenetetrahydrofolate <=> (6S)-5,6,7,8-tetrahydrofolate + S(8)-aminomethyldihydrolipoylprotein  (intracellular)
   Genes: GFO_1498 or GFO_2262

24. glycine:lipoylprotein oxidoreductase (decarboxylating and acceptor-aminomethylating), EC 1.4.4.2
   CO(2) + S(8)-aminomethyldihydrolipoylprotein <=> glycine + lipoylprotein  (intracellular)
   Genes: GFO_2875

25. Acetyl-CoA:glycine C-acetyltransferase, EC 2.3.1.29, 2.3.1.37
   H(+) + CoA + L-2-amino-3-oxobutanoate <=> acetyl-CoA(4-) + glycine  (intracellular)
   Genes: GFO_1793 or GFO_3375 or MetaCyc_GI79_3375_MONOMER

26. O-phospho-L-serine phosphohydrolase, EC 3.1.3.2, 3.1.3.26, 3.1.3.3, 3.1.3.8
   H2O + O-phospho-L-serine <=> L-serine + phosphate  (intracellular)
   Genes: MetaCyc_GI79_734_MONOMER

27. ATP:L-aspartate 4-phosphotransferase, EC 2.7.2.4
   ATP + L-aspartate(1-) <=> 4-phosphonato-L-aspartic acid(2-) + ADP  (intracellular)
   Genes: GFO_1550 or GFO_1970 or GFO_3518 or MetaCyc_GI79_1550_MONOMER or MetaCyc_GI79_3518_MONOMER

28. 3-Phosphoserine:2-oxoglutarate aminotransferase, EC 2.6.1.52
   2-oxoglutarate + O-phospho-L-serine <=> 3-phospho-hydroxypyruvate + L-glutamate  (intracellular)
   Genes: GFO_1470 or MetaCyc_GI79_1470_MONOMER

29. L-cystathionine cysteine-lyase (deaminating; 2-oxobutanoate-forming), EC 4.4.1.1
   H2O + L-cystathionine dizwitterion <=> NH4(+) + 2-oxobutanoate + L-cysteine zwitterion  (intracellular)
   Genes: MetaCyc_GI79_2397_MONOMER

30. aminoacetone:oxygen oxidoreductase(deaminating), EC 1.4.3.21, 1.4.3.4
   NH4(+) + hydrogen peroxide + methylglyoxal <=> ammonioacetone + H2O + dioxygen  (intracellular)
   Genes: GFO_1974

31. L-2,4-diaminobutanoate carboxy-lyase, EC 4.1.1.86
   H(+) + L-2,4-diazaniumylbutyrate <=> CO(2) + propane-1,3-diamine  (intracellular)
   Genes: MetaCyc_GI79_2231_MONOMER

Genes: GFO_0414, MetaCyc_GI79_414_MONOMER, GFO_0734, GFO_1469, GFO_3512, MetaCyc_GI79_734_MONOMER, MetaCyc_GI79_1469_MONOMER, MetaCyc_GI79_3512_MONOMER, GFO_2397, MetaCyc_GI79_1794_MONOMER, MetaCyc_GI79_2397_MONOMER, GFO_1799, GFO_1550, GFO_1970, GFO_3518, MetaCyc_GI79_1550_MONOMER, MetaCyc_GI79_3518_MONOMER, GFO_1470, MetaCyc_GI79_1470_MONOMER, GFO_2262, GFO_1498, MetaCyc_GI79_1799_MONOMER, MetaCyc_GI79_2262_MONOMER, GFO_0309, GFO_2109, MetaCyc_GI79_309_MONOMER, MetaCyc_GI79_2109_MONOMER, GFO_1968, MetaCyc_GI79_1968_MONOMER, GFO_1793, GFO_3375, MetaCyc_GI79_3375_MONOMER, GFO_3351, MetaCyc_GI79_3351_MONOMER, GFO_2084, MetaCyc_GI79_2084_MONOMER, GFO_1969, MetaCyc_GI79_1969_MONOMER, GFO_2875, GFO_0318, MetaCyc_GI79_318_MONOMER, MetaCyc_GI79_1970_MONOMER, GFO_1974, GFO_0312, GFO_1202, GFO_1679, GFO_1865, GFO_2165, GFO_0587, MetaCyc_GI79_587_MONOMER, GFO_2673, GFO_2674, MetaCyc_GI79_2673_MONOMER, MetaCyc_GI79_2674_MONOMER, GFO_0332, GFO_0333, MetaCyc_GI79_3094_MONOMER, MetaCyc_GI79_2231_MONOMER

Subsystem: Glycine, serine and threonine metabolism